Glycine, Serine, and Threonine Metabolism in Homo sapiens
Subsystem of Homo sapiens (RyanYip-Kat/scCompass), a genome-scale metabolic model of Homo sapiens. It holds 30 reactions and 25 genes.

- Aminoacetone + H2O + O2 → Hydrogen peroxide + Methylglyoxal + Ammonium in the cytosol. Aminoacetone:oxygen oxidoreductase(deaminating)(flavin-containing) (EC 1.4.3.21, 1.4.3.4, 1.4.3.6), encoded by AOC3.
- H2O + Methylglyoxal + NADP+ → 2 H+ + NADPH + Pyruvate in the cytosol. Aldose reductase (EC 1.2.1.19, 1.2.1.23, 1.2.1.49), encoded by AKR1B1.
- Betaine aldehyde + H2O + NAD+ → Glycine betaine + 2 H+ + NADH in the cytosol. Betaine-aldehyde dehydrogenase (EC 1.2.1.8), encoded by ALDH9A1.
- Glycine betaine + L-Homocysteine → N,N-Dimethylglycine + L-Methionine in the cytosol. Betaine-homocysteine S-methyltransferase (EC 2.1.1.5), encoded by BHMT2 or BHMT.
- Choline + FAD → Betaine aldehyde + FADH2 in the mitochondria. Choline dehydrogenase (FAD acceptor), mitochondrial (EC 1.1.99.1), encoded by CHDH.
- Betaine aldehyde + H2O + NAD+ → Glycine betaine + 2 H+ + NADH in the mitochondria. Betaine-aldehyde dehydrogenase, mitochondrial (EC 1.2.1.8), no gene assigned.
- N,N-Dimethylglycine + FAD + H2O → FADH2 + Formaldehyde + Sarcosine in the mitochondria. Dimethylglycine dehydrogenase, mitochondrial, encoded by DMGDH.
- L-Serine + 5,6,7,8-Tetrahydrofolate ⇌ Glycine + H2O + 5,10-Methylenetetrahydrofolate in the mitochondria. Glycine hydroxymethyltransferase  reversible  mitochondrial (EC 2.1.2.1), encoded by SHMT2.
- Glycine + H+ + Succinyl-CoA → 5-Amino-4-oxopentanoate + CO2 + CoA in the mitochondria. 5 aminolevulinate synthase (EC 2.3.1.37), encoded by ALAS1 or ALAS1 or ALAS2 or GCAT.
- Glycine + H+ + Lipoamide ⇌ S aminomethyldihydrolipoamide + CO2 in the mitochondria. Glycine cleavage complex  lipoamide   mitochondrial (EC 1.4.4.2), encoded by GLDC and AMT and DLD and GCSH.
- S aminomethyldihydrolipoamide + 5,6,7,8-Tetrahydrofolate → Dihydrolipoamide + 5,10-Methylenetetrahydrofolate + Ammonium in the mitochondria. Glycine cleavage system  lipoamide  irreversible  mitochondrial (EC 2.1.2.10), encoded by GLDC and AMT and DLD and GCSH.
- Dihydrolipoamide + NAD+ ⇌ H+ + Lipoamide + NADH in the mitochondria. Glycine cleavage complex  lipoamide   mitochondrial (EC 1.8.1, 1.8.1.4), encoded by GLDC and AMT and DLD and GCSH.
- Glycine + H+ + Lipoylprotein ⇌ S Aminomethyldihydrolipoylprotein + CO2 in the mitochondria. Glycine cleavage complex  lipoylprotein   mitochondrial (EC 1.4.4.2), encoded by GLDC and AMT and DLD and GCSH.
- S Aminomethyldihydrolipoylprotein + 5,6,7,8-Tetrahydrofolate → Dihydrolipolprotein + 5,10-Methylenetetrahydrofolate + Ammonium in the mitochondria. Glycine cleavage complex  lipoylprotein  irreversible  mitochondrial (EC 2.1.2.10), encoded by GLDC and AMT and DLD and GCSH.
- Dihydrolipolprotein + NAD+ ⇌ H+ + Lipoylprotein + NADH in the mitochondria. Glycine cleavage complex  lipoylprotein   mitochondrial (EC 1.8.1.4), encoded by GLDC and AMT and DLD and GCSH.
- Acetyl-CoA + Glycine ⇌ L-2-Amino-3-oxobutanoate + CoA in the mitochondria. Glycine C-acetyltransferase (EC 2.3.1.29, 2.3.1.37), encoded by GCAT.
- L-2-Amino-3-oxobutanoate + H+ → Aminoacetone + CO2 in the mitochondria. L-2-amino-3-oxobutanoate decarboxylation, mitochondrial  (spontaneous) (EC 1.1.1.381), no gene assigned.
- 3-Phospho-D-glycerate + NAD+ → 3-Phosphohydroxypyruvate + H+ + NADH in the cytosol. Phosphoglycerate dehydrogenase (EC 1.1.1.95), encoded by PHGDH.
- 3-Phosphohydroxypyruvate + L-Glutamate → 2-Oxoglutarate + O-Phospho-L-serine in the cytosol. Phosphoserine transaminase (EC 2.6.1.52), encoded by PSAT1 or PSAT1.
- H2O + O-Phospho-L-serine → Phosphate + L-Serine in the cytosol. Phosphoserine phosphatase (L-serine) (EC 3.1.3.3), encoded by PSPH or PSPHP1.
- L-Serine + 5,6,7,8-Tetrahydrofolate ⇌ Glycine + H2O + 5,10-Methylenetetrahydrofolate in the cytosol. Glycine hydroxymethyltransferase, reversible (EC 2.1.2.1), encoded by SHMT1 or SHMT1.
- S-Adenosyl-L-methionine + Glycine → S-Adenosyl-L-homocysteine + H+ + Sarcosine in the cytosol. Glycine N-methyltransferase (EC 2.1.1.156, 2.1.1.162, 2.1.1.20), encoded by GNMT.
- L-Serine → 2amac c + H2O in the cytosol. L-Serine hydro-lyase (EC 4.3.1.17), encoded by SDS.
- 2amac c + H2O → Ammonium + Pyruvate in the cytosol. 2-Aminoacrylate hydrolysis (EC 4.3.1.17), no gene assigned.
- H2O + O2 + Sarcosine → Formaldehyde + Glycine + Hydrogen peroxide in the peroxisome/glyoxysome. Sarcosine oxidase, peroxisomal (EC 1.5.3.1), encoded by PIPOX.
- Glycine + H2O + O2 → Glyoxylate + Hydrogen peroxide + Ammonium in the peroxisome/glyoxysome. Glycine oxidase, perixosomal (EC 1.4.3.19, 1.4.3.3), no gene assigned.
- Pyruvate + L-Serine → L-Alanine + Hydroxypyruvate in the peroxisome/glyoxysome. Serine-pyruvate aminotransferase (irreversible), peroxisomal (EC 2.6.1.51), encoded by AGXT.
- H2O + O-Phospho-L-homoserine → Phosphate + L-Threonine in the cytosol. Threonine synthase (EC 4.2.3.1), encoded by THNSL1.
- L-Threonine → 2-Oxobutanoate + Ammonium in the cytosol. L-threonine deaminase (EC 4.3.1.19), encoded by SDS.
- 2-Oxobutanoate + CoA + NAD+ → CO2 + NADH + Propanoyl-CoA in the cytosol. 2-Oxobutanoate dehydrogenase, cytosolic, no gene assigned.